A KEGG organism pathway
Organism: Pseudomonas sp. Y39-6 (Prokaryotes > Bacteria > other Gammaproteobacteria > Pseudomonas)
The steps and any description are KEGG's general ones. This genome's genes are matched to them by orthology.

## Reaction sequence 1
1) L-Aspartate => Iminoaspartate. L-Aspartate + Oxygen <=> Iminoaspartate + Hydrogen peroxide (R00481, EC 1.4.3.16). Catalysed by L-aspartate oxidase: nadB (HXW90_07925).
2) Iminoaspartate => Quinolinate. Quinolinate + 2 H2O + Orthophosphate <=> Iminoaspartate + Glycerone phosphate (R04292, EC 2.5.1.72). Catalysed by quinolinate synthase: nadA (HXW90_24955).
3) Quinolinate => Nicotinate D-ribonucleotide. Nicotinate D-ribonucleotide + Diphosphate + CO2 <=> Quinolinate + 5-Phospho-alpha-D-ribose 1-diphosphate (R03348, EC 2.4.2.19). Catalysed by nicotinate-nucleotide pyrophosphorylase (carboxylating): HXW90_04595.
4) Nicotinate D-ribonucleotide <=> Deamino-NAD+. ATP + Nicotinate D-ribonucleotide <=> Diphosphate + Deamino-NAD+ (R03005, EC 2.7.7.18). Catalysed by nicotinate-nucleotide adenylyltransferase: nadD (HXW90_27770).
5) Deamino-NAD+ => NAD+. ATP + Deamino-NAD+ + Ammonia <=> AMP + Diphosphate + NAD+ (R00189, EC 6.3.1.5). Catalysed by NAD+ synthase: nadE (HXW90_02705).

## Further reactions
* Nicotinate => 6-Hydroxynicotinate. Nicotinate + H2O + 2 Ferricytochrome <=> 6-Hydroxynicotinate + 2 Ferrocytochrome + 2 H+ (R09473, EC 1.17.2.1). Catalysed by nicotinate dehydrogenase subunit A: HXW90_20185; nicotinate dehydrogenase subunit B: HXW90_20190.
* Succinate semialdehyde => Succinate. Succinate semialdehyde + NAD+ + H2O <=> Succinate + NADH + H+ (R00713, EC 1.2.1.16, 1.2.1.24). Catalysed by succinate-semialdehyde dehydrogenase / glutarate-semialdehyde dehydrogenase: gabD (HXW90_00975), HXW90_11855, HXW90_14920, gabD (HXW90_20560), HXW90_20605, HXW90_24420; succinate-semialdehyde dehydrogenase: HXW90_21370.
* Succinate semialdehyde => Succinate. Succinate semialdehyde + NADP+ + H2O <=> Succinate + NADPH + H+ (R00714, EC 1.2.1.16, 1.2.1.79). Catalysed by succinate-semialdehyde dehydrogenase / glutarate-semialdehyde dehydrogenase: gabD, HXW90_11855, HXW90_14920, HXW90_20605, HXW90_24420; succinate-semialdehyde dehydrogenase: HXW90_21370.
* Nicotinate D-ribonucleotide <=> Nicotinate. Nicotinate D-ribonucleotide + Diphosphate + ADP + Orthophosphate <=> Nicotinate + 5-Phospho-alpha-D-ribose 1-diphosphate + ATP + H2O + H+ (R01724, EC 6.3.4.21). Catalysed by nicotinate phosphoribosyltransferase: pncB (HXW90_02710).
* Nicotinate D-ribonucleotide => Nicotinate D-ribonucleoside. Nicotinate D-ribonucleotide + H2O <=> Nicotinate D-ribonucleoside + Orthophosphate (R03346, EC 3.1.3.5). Catalysed by 5'-nucleotidase: HXW90_09260; 5'/3'-nucleotidase: surE (HXW90_07200).
* Deamino-NAD+ => Nicotinate D-ribonucleotide. Deamino-NAD+ + H2O <=> AMP + Nicotinate D-ribonucleotide (R03004, EC 3.6.1.22, 3.6.1.9). Catalysed by NAD+ diphosphatase: nudC (HXW90_13810); nucleoside triphosphate diphosphatase: mazG (HXW90_22960).
* NAD+ => Nicotinamide D-ribonucleotide. NAD+ + H2O <=> AMP + Nicotinamide D-ribonucleotide (R00103, EC 3.6.1.22, 3.6.1.9). Catalysed by NAD+ diphosphatase: nudC; nucleoside triphosphate diphosphatase: mazG.
* Nicotinamide D-ribonucleotide <=> NAD+. ATP + Nicotinamide D-ribonucleotide <=> Diphosphate + NAD+ (R00137, EC 2.7.7.18). Catalysed by nicotinate-nucleotide adenylyltransferase: nadD.
* NAD+ => NADP+. ATP + NAD+ <=> ADP + NADP+ (R00104, EC 2.7.1.23). Catalysed by NAD+ kinase: HXW90_13340.
* NAD+ <=> NADP+. NADPH + NAD+ <=> NADP+ + NADH (R00112, EC 1.6.1.1). Catalysed by NAD(P) transhydrogenase: sthA (HXW90_08450).
* NAD+ <=> NADP+. NADPH + NAD+ + H+ <=> NADP+ + NADH + H+ (R13176, EC 7.1.1.1). Catalysed by proton-translocating NAD(P)+ transhydrogenase subunit alpha: HXW90_00600, HXW90_00605, HXW90_14925, HXW90_14930; proton-translocating NAD(P)+ transhydrogenase subunit beta: HXW90_00595, HXW90_14935.
* Nicotinamide D-ribonucleotide => Nicotinate D-ribonucleotide. Nicotinamide D-ribonucleotide + H2O <=> Nicotinate D-ribonucleotide + Ammonia (R02322, EC 3.5.1.42). Catalysed by nicotinamide-nucleotide amidase: HXW90_06645.
* Nicotinamide D-ribonucleotide => Nicotinamide-beta-riboside. Nicotinamide D-ribonucleotide + H2O <=> Nicotinamide-beta-riboside + Orthophosphate (R02323, EC 3.1.3.5). Catalysed by 5'-nucleotidase: HXW90_09260; 5'/3'-nucleotidase: surE.

The pathway described above: Nicotinate and nicotinamide metabolism - Pseudomonas sp. Y39-6
KEGG pathway psyq00760
Class: Metabolism > Metabolism of cofactors and vitamins

## Modules complete in this genome
* NAD biosynthesis, aspartate => quinolinate => NAD (M00115)
